One subsystem of Luo2022 - iLJ1162-genome-scale metabolic network Shewanella oneidensis MR-1 (matthew169169/aivc), a genome-scale metabolic model of Shewanella oneidensis MR-1: 123 reactions and 9 genes.
The model file names no subsystems; reactions are grouped by the subsystem or pathway that their identifiers have in BiGG, VMH, KEGG or MetaCyc, so a group may be only a fragment of its pathway.

1. Palmitoyl-CoA hydrolase, EC 3.1.2.22
   H2O + Palmitoyl-CoA => CoA + H+ + Palmitate  (cytosol)
   Genes: G_SO_2928 [SO_2928]

2. butanoyl CoA acetyl CoA C butanoyltransferase, EC 2.3.1.9
   Acetyl-CoA + Butyryl-CoA => CoA + 3-Oxohexanoyl-CoA  (cytosol)
   Genes: G_SO_3089 [SO_3089] and G_SO_1677 [SO_1677]

3. butanoyl_CoA_acetyl_CoA_C_butanoyltransferase_c0 (reversible), EC 2.3.1.9
   CoA + 3-Oxohexanoyl-CoA => Acetyl-CoA + Butyryl-CoA  (cytosol)
   Genes: G_SO_3089 [SO_3089] and G_SO_1677 [SO_1677]

4. butanoyl CoA acetyl CoA C butanoyltransferase, EC 2.3.1.9
   Acetyl-CoA + Butyryl-CoA => CoA + 3-Oxohexanoyl-CoA  (cytosol)
   Genes: G_SO_0020 [SO_0020]

5. butanoyl_CoA_acetyl_CoA_C_butanoyltransferase_c0 (reversible), EC 2.3.1.9
   CoA + 3-Oxohexanoyl-CoA => Acetyl-CoA + Butyryl-CoA  (cytosol)
   Genes: G_SO_0020 [SO_0020]

6. Octanoyl-CoA:acetyl-CoA C-acyltransferase, EC 2.3.1.9
   Acetyl-CoA + Octanoyl-CoA => CoA + 3-Oxodecanoyl-CoA  (cytosol)
   Genes: G_SO_1677 [SO_1677]

7. Octanoyl_CoA_acetyl_CoA_C_acyltransferase_c0 (reversible), EC 2.3.1.9
   CoA + 3-Oxodecanoyl-CoA => Acetyl-CoA + Octanoyl-CoA  (cytosol)
   Genes: G_SO_1677 [SO_1677]

8. Octanoyl-CoA:acetyl-CoA C-acyltransferase, EC 2.3.1.9
   Acetyl-CoA + Octanoyl-CoA => CoA + 3-Oxodecanoyl-CoA  (cytosol)
   Genes: G_SO_3089 [SO_3089]

9. Octanoyl_CoA_acetyl_CoA_C_acyltransferase_c0 (reversible), EC 2.3.1.9
   CoA + 3-Oxodecanoyl-CoA => Acetyl-CoA + Octanoyl-CoA  (cytosol)
   Genes: G_SO_3089 [SO_3089]

10. Octanoyl-CoA:acetyl-CoA C-acyltransferase, EC 2.3.1.9
   Acetyl-CoA + Octanoyl-CoA => CoA + 3-Oxodecanoyl-CoA  (cytosol)
   Genes: G_SO_0020 [SO_0020]

11. Octanoyl_CoA_acetyl_CoA_C_acyltransferase_c0 (reversible), EC 2.3.1.9
   CoA + 3-Oxodecanoyl-CoA => Acetyl-CoA + Octanoyl-CoA  (cytosol)
   Genes: G_SO_0020 [SO_0020]

12. myristoyl-CoA:acetylCoA C-myristoyltransferase, EC 2.3.1.9
   Acetyl-CoA + Myristoyl-CoA => CoA + 3-Oxopalmitoyl-CoA  (cytosol)
   Genes: G_SO_1677 [SO_1677]

13. myristoyl_CoA_acetylCoA_C_myristoyltransferase_c0 (reversible), EC 2.3.1.9
   CoA + 3-Oxopalmitoyl-CoA => Acetyl-CoA + Myristoyl-CoA  (cytosol)
   Genes: G_SO_1677 [SO_1677]

14. myristoyl-CoA:acetylCoA C-myristoyltransferase, EC 2.3.1.9
   Acetyl-CoA + Myristoyl-CoA => CoA + 3-Oxopalmitoyl-CoA  (cytosol)
   Genes: G_SO_0020 [SO_0020]

15. myristoyl_CoA_acetylCoA_C_myristoyltransferase_c0 (reversible), EC 2.3.1.9
   CoA + 3-Oxopalmitoyl-CoA => Acetyl-CoA + Myristoyl-CoA  (cytosol)
   Genes: G_SO_0020 [SO_0020]

16. myristoyl-CoA:acetylCoA C-myristoyltransferase, EC 2.3.1.9
   Acetyl-CoA + Myristoyl-CoA => CoA + 3-Oxopalmitoyl-CoA  (cytosol)
   Genes: G_SO_3089 [SO_3089]

17. myristoyl_CoA_acetylCoA_C_myristoyltransferase_c0 (reversible), EC 2.3.1.9
   CoA + 3-Oxopalmitoyl-CoA => Acetyl-CoA + Myristoyl-CoA  (cytosol)
   Genes: G_SO_3089 [SO_3089]

18. Decanoyl-CoA:acetyl-CoA C-acyltransferase, EC 2.3.1.16
   Acetyl-CoA + Decanoyl-CoA => CoA + 3-Oxododecanoyl-CoA  (cytosol)
   Genes: G_SO_1677 [SO_1677]

19. S_3_hydroxydodecanoyl_CoA_NAD_plus__oxidoreductase_c0 (reversible), EC 1.1.1.35
   NADH + H+ + 3-Oxododecanoyl-CoA => NAD + (S)-3-Hydroxydodecanoyl-CoA  (cytosol)
   Genes: G_SO_1680 [SO_1680] and G_SO_3088 [SO_3088]

20. (S)-3-Hydroxydodecanoyl-CoA hydro-lyase, EC 4.2.1.74
   (S)-3-Hydroxydodecanoyl-CoA => H2O + (2E)-Dodecenoyl-CoA  (cytosol)
   Genes: G_SO_3088 [SO_3088]

21. S_3_Hydroxydodecanoyl_CoA_hydro_lyase_c0 (reversible), EC 4.2.1.74
   H2O + (2E)-Dodecenoyl-CoA => (S)-3-Hydroxydodecanoyl-CoA  (cytosol)
   Genes: G_SO_3088 [SO_3088]

22. (S)-3-Hydroxydodecanoyl-CoA hydro-lyase, EC 4.2.1.74
   (S)-3-Hydroxydodecanoyl-CoA => H2O + (2E)-Dodecenoyl-CoA  (cytosol)
   Genes: G_SO_0572 [SO_0572]

23. S_3_Hydroxydodecanoyl_CoA_hydro_lyase_c0 (reversible), EC 4.2.1.74
   H2O + (2E)-Dodecenoyl-CoA => (S)-3-Hydroxydodecanoyl-CoA  (cytosol)
   Genes: G_SO_0572 [SO_0572]

24. (S)-3-Hydroxydodecanoyl-CoA hydro-lyase, EC 4.2.1.74
   (S)-3-Hydroxydodecanoyl-CoA => H2O + (2E)-Dodecenoyl-CoA  (cytosol)
   Genes: G_SO_3908 [SO_3908]

25. S_3_Hydroxydodecanoyl_CoA_hydro_lyase_c0 (reversible), EC 4.2.1.74
   H2O + (2E)-Dodecenoyl-CoA => (S)-3-Hydroxydodecanoyl-CoA  (cytosol)
   Genes: G_SO_3908 [SO_3908]

26. (S)-3-Hydroxydodecanoyl-CoA hydro-lyase, EC 4.2.1.74
   (S)-3-Hydroxydodecanoyl-CoA => H2O + (2E)-Dodecenoyl-CoA  (cytosol)
   Genes: G_SO_0021 [SO_0021]

27. S_3_Hydroxydodecanoyl_CoA_hydro_lyase_c0 (reversible), EC 4.2.1.74
   H2O + (2E)-Dodecenoyl-CoA => (S)-3-Hydroxydodecanoyl-CoA  (cytosol)
   Genes: G_SO_0021 [SO_0021]

28. (S)-3-Hydroxydodecanoyl-CoA:NAD+ oxidoreductase, EC 1.1.1.35
   NAD + (S)-3-Hydroxydodecanoyl-CoA => NADH + H+ + 3-Oxododecanoyl-CoA  (cytosol)
   Genes: G_SO_1680 [SO_1680] and G_SO_3088 [SO_3088]

29. S_3_hydroxydodecanoyl_CoA_NAD_plus__oxidoreductase_c0 (reversible), EC 1.1.1.35
   NADH + H+ + 3-Oxododecanoyl-CoA => NAD + (S)-3-Hydroxydodecanoyl-CoA  (cytosol)
   Genes: G_SO_0021 [SO_0021]

30. (S)-3-Hydroxydodecanoyl-CoA:NAD+ oxidoreductase, EC 1.1.1.35
   NAD + (S)-3-Hydroxydodecanoyl-CoA => NADH + H+ + 3-Oxododecanoyl-CoA  (cytosol)
   Genes: G_SO_0021 [SO_0021]

31. S_3_hydroxydodecanoyl_CoA_NAD_plus__oxidoreductase_c0 (reversible), EC 1.1.1.35
   NADH + H+ + 3-Oxododecanoyl-CoA => NAD + (S)-3-Hydroxydodecanoyl-CoA  (cytosol)
   Genes: G_SO_0021 [SO_0021]

32. (S)-3-Hydroxydodecanoyl-CoA:NAD+ oxidoreductase, EC 1.1.1.35
   NAD + (S)-3-Hydroxydodecanoyl-CoA => NADH + H+ + 3-Oxododecanoyl-CoA  (cytosol)
   Genes: G_SO_0021 [SO_0021]

33. S_3_hydroxydodecanoyl_CoA_NAD_plus__oxidoreductase_c0 (reversible), EC 1.1.1.35
   NADH + H+ + 3-Oxododecanoyl-CoA => NAD + (S)-3-Hydroxydodecanoyl-CoA  (cytosol)
   Genes: G_SO_3088 [SO_3088]

34. (S)-3-Hydroxydodecanoyl-CoA:NAD+ oxidoreductase, EC 1.1.1.35
   NAD + (S)-3-Hydroxydodecanoyl-CoA => NADH + H+ + 3-Oxododecanoyl-CoA  (cytosol)
   Genes: G_SO_3088 [SO_3088]

35. Decanoyl_CoA_acetyl_CoA_C_acyltransferase_c0 (reversible), EC 2.3.1.16
   CoA + 3-Oxododecanoyl-CoA => Acetyl-CoA + Decanoyl-CoA  (cytosol)
   Genes: G_SO_1677 [SO_1677]

36. Decanoyl-CoA:acetyl-CoA C-acyltransferase, EC 2.3.1.16
   Acetyl-CoA + Decanoyl-CoA => CoA + 3-Oxododecanoyl-CoA  (cytosol)
   Genes: G_SO_3089 [SO_3089]

37. Decanoyl_CoA_acetyl_CoA_C_acyltransferase_c0 (reversible), EC 2.3.1.16
   CoA + 3-Oxododecanoyl-CoA => Acetyl-CoA + Decanoyl-CoA  (cytosol)
   Genes: G_SO_3089 [SO_3089]

38. Decanoyl-CoA:acetyl-CoA C-acyltransferase, EC 2.3.1.16
   Acetyl-CoA + Decanoyl-CoA => CoA + 3-Oxododecanoyl-CoA  (cytosol)
   Genes: G_SO_0020 [SO_0020]

39. Decanoyl_CoA_acetyl_CoA_C_acyltransferase_c0 (reversible), EC 2.3.1.16
   CoA + 3-Oxododecanoyl-CoA => Acetyl-CoA + Decanoyl-CoA  (cytosol)
   Genes: G_SO_0020 [SO_0020]

40. Hexanoyl-CoA:acetyl-CoA C-acyltransferase, EC 2.3.1.16
   Acetyl-CoA + Hexanoyl-CoA => CoA + 3-Oxooctanoyl-CoA  (cytosol)
   Genes: G_SO_1677 [SO_1677]

41. S_hydroxyoctanoyl_CoA_NAD_plus__oxidoreductase_c0 (reversible), EC 1.1.1.35
   NADH + H+ + 3-Oxooctanoyl-CoA => NAD + (S)-Hydroxyoctanoyl-CoA  (cytosol)
   Genes: G_SO_3088 [SO_3088]

42. (S)-Hydroxyoctanoyl-CoA:NAD+ oxidoreductase, EC 1.1.1.35
   NAD + (S)-Hydroxyoctanoyl-CoA => NADH + H+ + 3-Oxooctanoyl-CoA  (cytosol)
   Genes: G_SO_3088 [SO_3088]

43. S_hydroxyoctanoyl_CoA_NAD_plus__oxidoreductase_c0 (reversible), EC 1.1.1.35
   NADH + H+ + 3-Oxooctanoyl-CoA => NAD + (S)-Hydroxyoctanoyl-CoA  (cytosol)
   Genes: G_SO_0021 [SO_0021] and G_SO_1680 [SO_1680]

44. (S)-Hydroxyoctanoyl-CoA:NAD+ oxidoreductase, EC 1.1.1.35
   NAD + (S)-Hydroxyoctanoyl-CoA => NADH + H+ + 3-Oxooctanoyl-CoA  (cytosol)
   Genes: G_SO_0021 [SO_0021] and G_SO_1680 [SO_1680]

45. S_hydroxyoctanoyl_CoA_NAD_plus__oxidoreductase_c0 (reversible), EC 1.1.1.35
   NADH + H+ + 3-Oxooctanoyl-CoA => NAD + (S)-Hydroxyoctanoyl-CoA  (cytosol)
   Genes: G_SO_3088 [SO_3088]

46. (S)-Hydroxyoctanoyl-CoA:NAD+ oxidoreductase, EC 1.1.1.35
   NAD + (S)-Hydroxyoctanoyl-CoA => NADH + H+ + 3-Oxooctanoyl-CoA  (cytosol)
   Genes: G_SO_3088 [SO_3088]

47. S_hydroxyoctanoyl_CoA_NAD_plus__oxidoreductase_c0 (reversible), EC 1.1.1.35
   NADH + H+ + 3-Oxooctanoyl-CoA => NAD + (S)-Hydroxyoctanoyl-CoA  (cytosol)
   Genes: G_SO_0021 [SO_0021]

48. (S)-Hydroxyoctanoyl-CoA:NAD+ oxidoreductase, EC 1.1.1.35
   NAD + (S)-Hydroxyoctanoyl-CoA => NADH + H+ + 3-Oxooctanoyl-CoA  (cytosol)
   Genes: G_SO_0021 [SO_0021]

49. Hexanoyl_CoA_acetyl_CoA_C_acyltransferase_c0 (reversible), EC 2.3.1.16
   CoA + 3-Oxooctanoyl-CoA => Acetyl-CoA + Hexanoyl-CoA  (cytosol)
   Genes: G_SO_1677 [SO_1677]

50. Hexanoyl-CoA:acetyl-CoA C-acyltransferase, EC 2.3.1.16
   Acetyl-CoA + Hexanoyl-CoA => CoA + 3-Oxooctanoyl-CoA  (cytosol)
   Genes: G_SO_3089 [SO_3089]

51. Hexanoyl_CoA_acetyl_CoA_C_acyltransferase_c0 (reversible), EC 2.3.1.16
   CoA + 3-Oxooctanoyl-CoA => Acetyl-CoA + Hexanoyl-CoA  (cytosol)
   Genes: G_SO_3089 [SO_3089]

52. Hexanoyl-CoA:acetyl-CoA C-acyltransferase, EC 2.3.1.16
   Acetyl-CoA + Hexanoyl-CoA => CoA + 3-Oxooctanoyl-CoA  (cytosol)
   Genes: G_SO_0020 [SO_0020]

53. Hexanoyl_CoA_acetyl_CoA_C_acyltransferase_c0 (reversible), EC 2.3.1.16
   CoA + 3-Oxooctanoyl-CoA => Acetyl-CoA + Hexanoyl-CoA  (cytosol)
   Genes: G_SO_0020 [SO_0020]

54. Lauroyl-CoA:acetyl-CoA C-acyltransferase, EC 2.3.1.9
   Acetyl-CoA + Lauroyl-CoA => CoA + 3-Oxotetradecanoyl-CoA  (cytosol)
   Genes: G_SO_3089 [SO_3089] and G_SO_0020 [SO_0020]

55. Lauroyl_CoA_acetyl_CoA_C_acyltransferase_c0 (reversible), EC 2.3.1.9
   CoA + 3-Oxotetradecanoyl-CoA => Acetyl-CoA + Lauroyl-CoA  (cytosol)
   Genes: G_SO_3089 [SO_3089] and G_SO_0020 [SO_0020]

56. Lauroyl-CoA:acetyl-CoA C-acyltransferase, EC 2.3.1.9
   Acetyl-CoA + Lauroyl-CoA => CoA + 3-Oxotetradecanoyl-CoA  (cytosol)
   Genes: G_SO_1677 [SO_1677]

57. Lauroyl_CoA_acetyl_CoA_C_acyltransferase_c0 (reversible), EC 2.3.1.9
   CoA + 3-Oxotetradecanoyl-CoA => Acetyl-CoA + Lauroyl-CoA  (cytosol)
   Genes: G_SO_1677 [SO_1677]

58. S_3_Hydroxytetradecanoyl_CoA_NAD_plus__oxidoreductase_c0 (reversible), EC 1.1.1.35
   NADH + H+ + 3-Oxotetradecanoyl-CoA => NAD + (S)-3-Hydroxytetradecanoyl-CoA  (cytosol)
   Genes: G_SO_1680 [SO_1680] and G_SO_3088 [SO_3088]

59. (S)-3-Hydroxytetradecanoyl-CoA hydro-lyase, EC 4.2.1.74
   (S)-3-Hydroxytetradecanoyl-CoA => H2O + (2E)-Tetradecenoyl-CoA  (cytosol)
   Genes: G_SO_3088 [SO_3088]

60. S_3_Hydroxytetradecanoyl_CoA_hydro_lyase_c0 (reversible), EC 4.2.1.74
   H2O + (2E)-Tetradecenoyl-CoA => (S)-3-Hydroxytetradecanoyl-CoA  (cytosol)
   Genes: G_SO_3088 [SO_3088]

61. (S)-3-Hydroxytetradecanoyl-CoA hydro-lyase, EC 4.2.1.74
   (S)-3-Hydroxytetradecanoyl-CoA => H2O + (2E)-Tetradecenoyl-CoA  (cytosol)
   Genes: G_SO_3908 [SO_3908]

62. S_3_Hydroxytetradecanoyl_CoA_hydro_lyase_c0 (reversible), EC 4.2.1.74
   H2O + (2E)-Tetradecenoyl-CoA => (S)-3-Hydroxytetradecanoyl-CoA  (cytosol)
   Genes: G_SO_3908 [SO_3908]

63. (S)-3-Hydroxytetradecanoyl-CoA hydro-lyase, EC 4.2.1.74
   (S)-3-Hydroxytetradecanoyl-CoA => H2O + (2E)-Tetradecenoyl-CoA  (cytosol)
   Genes: G_SO_0572 [SO_0572]

64. S_3_Hydroxytetradecanoyl_CoA_hydro_lyase_c0 (reversible), EC 4.2.1.74
   H2O + (2E)-Tetradecenoyl-CoA => (S)-3-Hydroxytetradecanoyl-CoA  (cytosol)
   Genes: G_SO_0572 [SO_0572]

65. (S)-3-Hydroxytetradecanoyl-CoA hydro-lyase, EC 4.2.1.74
   (S)-3-Hydroxytetradecanoyl-CoA => H2O + (2E)-Tetradecenoyl-CoA  (cytosol)
   Genes: G_SO_0021 [SO_0021]

66. S_3_Hydroxytetradecanoyl_CoA_hydro_lyase_c0 (reversible), EC 4.2.1.74
   H2O + (2E)-Tetradecenoyl-CoA => (S)-3-Hydroxytetradecanoyl-CoA  (cytosol)
   Genes: G_SO_0021 [SO_0021]

67. (S)-3-Hydroxytetradecanoyl-CoA:NAD+ oxidoreductase, EC 1.1.1.35
   NAD + (S)-3-Hydroxytetradecanoyl-CoA => NADH + H+ + 3-Oxotetradecanoyl-CoA  (cytosol)
   Genes: G_SO_1680 [SO_1680] and G_SO_3088 [SO_3088]

68. S_3_Hydroxytetradecanoyl_CoA_NAD_plus__oxidoreductase_c0 (reversible), EC 1.1.1.35
   NADH + H+ + 3-Oxotetradecanoyl-CoA => NAD + (S)-3-Hydroxytetradecanoyl-CoA  (cytosol)
   Genes: G_SO_0021 [SO_0021]

69. (S)-3-Hydroxytetradecanoyl-CoA:NAD+ oxidoreductase, EC 1.1.1.35
   NAD + (S)-3-Hydroxytetradecanoyl-CoA => NADH + H+ + 3-Oxotetradecanoyl-CoA  (cytosol)
   Genes: G_SO_0021 [SO_0021]

70. S_3_Hydroxytetradecanoyl_CoA_NAD_plus__oxidoreductase_c0 (reversible), EC 1.1.1.35
   NADH + H+ + 3-Oxotetradecanoyl-CoA => NAD + (S)-3-Hydroxytetradecanoyl-CoA  (cytosol)
   Genes: G_SO_0021 [SO_0021]

71. (S)-3-Hydroxytetradecanoyl-CoA:NAD+ oxidoreductase, EC 1.1.1.35
   NAD + (S)-3-Hydroxytetradecanoyl-CoA => NADH + H+ + 3-Oxotetradecanoyl-CoA  (cytosol)
   Genes: G_SO_0021 [SO_0021]

72. S_3_Hydroxytetradecanoyl_CoA_NAD_plus__oxidoreductase_c0 (reversible), EC 1.1.1.35
   NADH + H+ + 3-Oxotetradecanoyl-CoA => NAD + (S)-3-Hydroxytetradecanoyl-CoA  (cytosol)
   Genes: G_SO_3088 [SO_3088]

73. (S)-3-Hydroxytetradecanoyl-CoA:NAD+ oxidoreductase, EC 1.1.1.35
   NAD + (S)-3-Hydroxytetradecanoyl-CoA => NADH + H+ + 3-Oxotetradecanoyl-CoA  (cytosol)
   Genes: G_SO_3088 [SO_3088]

74. (S)-Hydroxyoctanoyl-CoA hydro-lyase, EC 4.2.1.74
   (S)-Hydroxyoctanoyl-CoA => H2O + (2E)-Octenoyl-CoA  (cytosol)
   Genes: G_SO_3908 [SO_3908]

75. S_Hydroxyoctanoyl_CoA_hydro_lyase_c0 (reversible), EC 4.2.1.74
   H2O + (2E)-Octenoyl-CoA => (S)-Hydroxyoctanoyl-CoA  (cytosol)
   Genes: G_SO_3908 [SO_3908]

76. (S)-Hydroxyoctanoyl-CoA hydro-lyase, EC 4.2.1.74
   (S)-Hydroxyoctanoyl-CoA => H2O + (2E)-Octenoyl-CoA  (cytosol)
   Genes: G_SO_0572 [SO_0572]

77. S_Hydroxyoctanoyl_CoA_hydro_lyase_c0 (reversible), EC 4.2.1.74
   H2O + (2E)-Octenoyl-CoA => (S)-Hydroxyoctanoyl-CoA  (cytosol)
   Genes: G_SO_0572 [SO_0572]

78. (S)-Hydroxyoctanoyl-CoA hydro-lyase, EC 4.2.1.74
   (S)-Hydroxyoctanoyl-CoA => H2O + (2E)-Octenoyl-CoA  (cytosol)
   Genes: G_SO_0021 [SO_0021]

79. S_Hydroxyoctanoyl_CoA_hydro_lyase_c0 (reversible), EC 4.2.1.74
   H2O + (2E)-Octenoyl-CoA => (S)-Hydroxyoctanoyl-CoA  (cytosol)
   Genes: G_SO_0021 [SO_0021]

80. (S)-Hydroxyoctanoyl-CoA hydro-lyase, EC 4.2.1.74
   (S)-Hydroxyoctanoyl-CoA => H2O + (2E)-Octenoyl-CoA  (cytosol)
   Genes: G_SO_3088 [SO_3088]

81. S_Hydroxyoctanoyl_CoA_hydro_lyase_c0 (reversible), EC 4.2.1.74
   H2O + (2E)-Octenoyl-CoA => (S)-Hydroxyoctanoyl-CoA  (cytosol)
   Genes: G_SO_3088 [SO_3088]

82. S_3_Hydroxyhexadecanoyl_CoA_NAD_plus__oxidoreductase_c0 (reversible), EC 1.1.1.35
   NADH + H+ + 3-Oxopalmitoyl-CoA => NAD + (S)-3-Hydroxyhexadecanoyl-CoA  (cytosol)
   Genes: G_SO_1680 [SO_1680] and G_SO_3088 [SO_3088]

83. (S)-3-Hydroxyhexadecanoyl-CoA:NAD+ oxidoreductase, EC 1.1.1.35
   NAD + (S)-3-Hydroxyhexadecanoyl-CoA => NADH + H+ + 3-Oxopalmitoyl-CoA  (cytosol)
   Genes: G_SO_1680 [SO_1680] and G_SO_3088 [SO_3088]

84. S_3_Hydroxyhexadecanoyl_CoA_NAD_plus__oxidoreductase_c0 (reversible), EC 1.1.1.35
   NADH + H+ + 3-Oxopalmitoyl-CoA => NAD + (S)-3-Hydroxyhexadecanoyl-CoA  (cytosol)
   Genes: G_SO_0021 [SO_0021]

85. (S)-3-Hydroxyhexadecanoyl-CoA:NAD+ oxidoreductase, EC 1.1.1.35
   NAD + (S)-3-Hydroxyhexadecanoyl-CoA => NADH + H+ + 3-Oxopalmitoyl-CoA  (cytosol)
   Genes: G_SO_0021 [SO_0021]

86. S_3_Hydroxyhexadecanoyl_CoA_NAD_plus__oxidoreductase_c0 (reversible), EC 1.1.1.35
   NADH + H+ + 3-Oxopalmitoyl-CoA => NAD + (S)-3-Hydroxyhexadecanoyl-CoA  (cytosol)
   Genes: G_SO_0021 [SO_0021]

87. (S)-3-Hydroxyhexadecanoyl-CoA:NAD+ oxidoreductase, EC 1.1.1.35
   NAD + (S)-3-Hydroxyhexadecanoyl-CoA => NADH + H+ + 3-Oxopalmitoyl-CoA  (cytosol)
   Genes: G_SO_0021 [SO_0021]

88. S_3_Hydroxyhexadecanoyl_CoA_NAD_plus__oxidoreductase_c0 (reversible), EC 1.1.1.35
   NADH + H+ + 3-Oxopalmitoyl-CoA => NAD + (S)-3-Hydroxyhexadecanoyl-CoA  (cytosol)
   Genes: G_SO_3088 [SO_3088]

89. (S)-3-Hydroxyhexadecanoyl-CoA:NAD+ oxidoreductase, EC 1.1.1.35
   NAD + (S)-3-Hydroxyhexadecanoyl-CoA => NADH + H+ + 3-Oxopalmitoyl-CoA  (cytosol)
   Genes: G_SO_3088 [SO_3088]

90. (S)-3-Hydroxyhexadecanoyl-CoA hydro-lyase, EC 4.2.1.74
   (S)-3-Hydroxyhexadecanoyl-CoA => H2O + (2E)-Hexadecenoyl-CoA  (cytosol)
   Genes: G_SO_0572 [SO_0572]

91. S_3_Hydroxyhexadecanoyl_CoA_hydro_lyase_c0 (reversible), EC 4.2.1.74
   H2O + (2E)-Hexadecenoyl-CoA => (S)-3-Hydroxyhexadecanoyl-CoA  (cytosol)
   Genes: G_SO_0572 [SO_0572]

92. (S)-3-Hydroxyhexadecanoyl-CoA hydro-lyase, EC 4.2.1.74
   (S)-3-Hydroxyhexadecanoyl-CoA => H2O + (2E)-Hexadecenoyl-CoA  (cytosol)
   Genes: G_SO_3908 [SO_3908]

93. S_3_Hydroxyhexadecanoyl_CoA_hydro_lyase_c0 (reversible), EC 4.2.1.74
   H2O + (2E)-Hexadecenoyl-CoA => (S)-3-Hydroxyhexadecanoyl-CoA  (cytosol)
   Genes: G_SO_3908 [SO_3908]

94. (S)-3-Hydroxyhexadecanoyl-CoA hydro-lyase, EC 4.2.1.74
   (S)-3-Hydroxyhexadecanoyl-CoA => H2O + (2E)-Hexadecenoyl-CoA  (cytosol)
   Genes: G_SO_0021 [SO_0021]

95. S_3_Hydroxyhexadecanoyl_CoA_hydro_lyase_c0 (reversible), EC 4.2.1.74
   H2O + (2E)-Hexadecenoyl-CoA => (S)-3-Hydroxyhexadecanoyl-CoA  (cytosol)
   Genes: G_SO_0021 [SO_0021]

96. (S)-3-Hydroxyhexadecanoyl-CoA hydro-lyase, EC 4.2.1.74
   (S)-3-Hydroxyhexadecanoyl-CoA => H2O + (2E)-Hexadecenoyl-CoA  (cytosol)
   Genes: G_SO_3088 [SO_3088]

97. S_3_Hydroxyhexadecanoyl_CoA_hydro_lyase_c0 (reversible), EC 4.2.1.74
   H2O + (2E)-Hexadecenoyl-CoA => (S)-3-Hydroxyhexadecanoyl-CoA  (cytosol)
   Genes: G_SO_3088 [SO_3088]

98. S_hydroxydecanoyl_CoA_NAD_plus__oxidoreductase_c0 (reversible), EC 1.1.1.35
   NADH + H+ + 3-Oxodecanoyl-CoA => NAD + (S)-Hydroxydecanoyl-CoA  (cytosol)
   Genes: G_SO_0021 [SO_0021]

99. (S)-Hydroxydecanoyl-CoA:NAD+ oxidoreductase, EC 1.1.1.35
   NAD + (S)-Hydroxydecanoyl-CoA => NADH + H+ + 3-Oxodecanoyl-CoA  (cytosol)
   Genes: G_SO_0021 [SO_0021]

100. S_hydroxydecanoyl_CoA_NAD_plus__oxidoreductase_c0 (reversible), EC 1.1.1.35
   NADH + H+ + 3-Oxodecanoyl-CoA => NAD + (S)-Hydroxydecanoyl-CoA  (cytosol)
   Genes: G_SO_3088 [SO_3088] and G_SO_1680 [SO_1680]

101. (S)-Hydroxydecanoyl-CoA:NAD+ oxidoreductase, EC 1.1.1.35
   NAD + (S)-Hydroxydecanoyl-CoA => NADH + H+ + 3-Oxodecanoyl-CoA  (cytosol)
   Genes: G_SO_3088 [SO_3088] and G_SO_1680 [SO_1680]

102. (S)-Hydroxydecanoyl-CoA hydro-lyase, EC 4.2.1.74
   (S)-Hydroxydecanoyl-CoA => H2O + (2E)-Decenoyl-CoA  (cytosol)
   Genes: G_SO_3088 [SO_3088]

103. S_Hydroxydecanoyl_CoA_hydro_lyase_c0 (reversible), EC 4.2.1.74
   H2O + (2E)-Decenoyl-CoA => (S)-Hydroxydecanoyl-CoA  (cytosol)
   Genes: G_SO_3088 [SO_3088]

104. (S)-Hydroxydecanoyl-CoA hydro-lyase, EC 4.2.1.74
   (S)-Hydroxydecanoyl-CoA => H2O + (2E)-Decenoyl-CoA  (cytosol)
   Genes: G_SO_0021 [SO_0021]

105. S_Hydroxydecanoyl_CoA_hydro_lyase_c0 (reversible), EC 4.2.1.74
   H2O + (2E)-Decenoyl-CoA => (S)-Hydroxydecanoyl-CoA  (cytosol)
   Genes: G_SO_0021 [SO_0021]

106. (S)-Hydroxydecanoyl-CoA hydro-lyase, EC 4.2.1.74
   (S)-Hydroxydecanoyl-CoA => H2O + (2E)-Decenoyl-CoA  (cytosol)
   Genes: G_SO_3908 [SO_3908]

107. S_Hydroxydecanoyl_CoA_hydro_lyase_c0 (reversible), EC 4.2.1.74
   H2O + (2E)-Decenoyl-CoA => (S)-Hydroxydecanoyl-CoA  (cytosol)
   Genes: G_SO_3908 [SO_3908]

108. (S)-Hydroxydecanoyl-CoA hydro-lyase, EC 4.2.1.74
   (S)-Hydroxydecanoyl-CoA => H2O + (2E)-Decenoyl-CoA  (cytosol)
   Genes: G_SO_0572 [SO_0572]

109. S_Hydroxydecanoyl_CoA_hydro_lyase_c0 (reversible), EC 4.2.1.74
   H2O + (2E)-Decenoyl-CoA => (S)-Hydroxydecanoyl-CoA  (cytosol)
   Genes: G_SO_0572 [SO_0572]

110. S_hydroxyhexanoyl_CoA_NAD_plus__oxidoreductase_c0 (reversible), EC 1.1.1.35
   NADH + H+ + 3-Oxohexanoyl-CoA => NAD + (S)-Hydroxyhexanoyl-CoA  (cytosol)
   Genes: G_SO_1680 [SO_1680] and G_SO_0021 [SO_0021]

111. (S)-Hydroxyhexanoyl-CoA:NAD+ oxidoreductase, EC 1.1.1.35
   NAD + (S)-Hydroxyhexanoyl-CoA => NADH + H+ + 3-Oxohexanoyl-CoA  (cytosol)
   Genes: G_SO_1680 [SO_1680] and G_SO_0021 [SO_0021]

112. S_hydroxyhexanoyl_CoA_NAD_plus__oxidoreductase_c0 (reversible), EC 1.1.1.35
   NADH + H+ + 3-Oxohexanoyl-CoA => NAD + (S)-Hydroxyhexanoyl-CoA  (cytosol)
   Genes: G_SO_3088 [SO_3088]

113. (S)-Hydroxyhexanoyl-CoA:NAD+ oxidoreductase, EC 1.1.1.35
   NAD + (S)-Hydroxyhexanoyl-CoA => NADH + H+ + 3-Oxohexanoyl-CoA  (cytosol)
   Genes: G_SO_3088 [SO_3088]

114. S_hydroxyhexanoyl_CoA_NAD_plus__oxidoreductase_c0 (reversible), EC 1.1.1.35
   NADH + H+ + 3-Oxohexanoyl-CoA => NAD + (S)-Hydroxyhexanoyl-CoA  (cytosol)
   Genes: G_SO_0021 [SO_0021]

115. (S)-Hydroxyhexanoyl-CoA:NAD+ oxidoreductase, EC 1.1.1.35
   NAD + (S)-Hydroxyhexanoyl-CoA => NADH + H+ + 3-Oxohexanoyl-CoA  (cytosol)
   Genes: G_SO_0021 [SO_0021]

116. S_hydroxyhexanoyl_CoA_NAD_plus__oxidoreductase_c0 (reversible), EC 1.1.1.35
   NADH + H+ + 3-Oxohexanoyl-CoA => NAD + (S)-Hydroxyhexanoyl-CoA  (cytosol)
   Genes: G_SO_3088 [SO_3088]

117. (S)-Hydroxyhexanoyl-CoA:NAD+ oxidoreductase, EC 1.1.1.35
   NAD + (S)-Hydroxyhexanoyl-CoA => NADH + H+ + 3-Oxohexanoyl-CoA  (cytosol)
   Genes: G_SO_3088 [SO_3088]

118. (S)-Hydroxyhexanoyl-CoA hydro-lyase, EC 4.2.1.74
   (S)-Hydroxyhexanoyl-CoA => H2O + (2E)-Hexenoyl-CoA  (cytosol)
   Genes: G_SO_0021 [SO_0021]

119. (reversible), EC 4.2.1.74
   H2O + (2E)-Hexenoyl-CoA => (S)-Hydroxyhexanoyl-CoA  (cytosol)
   Genes: G_SO_0021 [SO_0021]

120. (3S)-3-Hydroxyacyl-CoA:NAD+ oxidoreductase, EC 1.1.1.35
   NAD + (S)-3-Hydroxyacyl-CoA => NADH + H+ + 3-Oxoacyl-CoA  (cytosol)
   Genes: G_SO_0021 [SO_0021]

121. 3S_3_Hydroxyacyl_CoA_NAD_plus__oxidoreductase_c0 (reversible), EC 1.1.1.35
   NADH + H+ + 3-Oxoacyl-CoA => NAD + (S)-3-Hydroxyacyl-CoA  (cytosol)
   Genes: G_SO_0021 [SO_0021]

122. (3S)-3-Hydroxyacyl-CoA:NAD+ oxidoreductase, EC 1.1.1.35
   NAD + (S)-3-Hydroxyacyl-CoA => NADH + H+ + 3-Oxoacyl-CoA  (cytosol)
   Genes: G_SO_3088 [SO_3088]

123. 3S_3_Hydroxyacyl_CoA_NAD_plus__oxidoreductase_c0 (reversible), EC 1.1.1.35
   NADH + H+ + 3-Oxoacyl-CoA => NAD + (S)-3-Hydroxyacyl-CoA  (cytosol)
   Genes: G_SO_3088 [SO_3088]

Subsystem: Fatty acid elongation